eciCW773-integrated (HanhanXioyoge/ECOMAP): Threonine and Lysine Metabolism
Organism: Corynebacterium glutamicum ATCC 13032
16 reactions and 11 genes.
The model file names no subsystems; reactions are grouped by the subsystem or pathway that their identifiers have in BiGG, VMH, KEGG or MetaCyc, so a group may be only a fragment of its pathway.

1. aspartate-semialdehyde dehydrogenase (ASAD), EC 1.2.1.11
   L-Aspartate 4-semialdehyde + NADP+ + Phosphate + 0.060963 prot_P0C1D8 → 4-Phospho-L-aspartate + H+ + NADPH  (cytosol)
   Genes: Cgl0252

2. aspartate-semialdehyde dehydrogenase (reversible) (ASAD_REV), EC 1.2.1.11
   4-Phospho-L-aspartate + H+ + NADPH + 0.060963 prot_P0C1D8 → L-Aspartate 4-semialdehyde + NADP+ + Phosphate  (cytosol)
   Genes: Cgl0252

3. dihydrodipicolinate synthase (DHDPS), EC 4.2.1.52
   L-Aspartate 4-semialdehyde + Pyruvate + 0.163078 prot_P19808 → 2,3-Dihydrodipicolinate + 2 H2O + H+  (cytosol)
   Genes: Cgl1971

4. dihydrodipicolinate reductase (NADPH) (DHDPRy), EC 1.3.1.26
   2,3-Dihydrodipicolinate + H+ + NADPH + 0.134517 prot_P40110 → NADP+ + 2,3,4,5-Tetrahydrodipicolinate  (cytosol)
   Genes: Cgl1973

5. diaminopimelate dehydrogenase (DAPDH), EC 1.4.1.16
   2 H+ + NADPH + Ammonium + 2,3,4,5-Tetrahydrodipicolinate + 0.466706 prot_P04964 → meso-2,6-Diaminoheptanedioate + NADP+  (cytosol)
   Genes: Cgl2617

6. diaminopimelate epimerase (reversible) (DAPE_REV), EC 5.1.1.7
   meso-2,6-Diaminoheptanedioate + 0.126749 prot_Q8NP73 → LL-2,6-Diaminoheptanedioate  (cytosol)
   Genes: Cgl1943

7. diaminopimelate epimerase (DAPE), EC 5.1.1.7
   LL-2,6-Diaminoheptanedioate + 0.126749 prot_Q8NP73 → meso-2,6-Diaminoheptanedioate  (cytosol)
   Genes: Cgl1943

8. homoserine dehydrogenase (NADPH) (reversible) (HSDy_REV), EC 1.1.1.3
   L-Aspartate 4-semialdehyde + H+ + NADPH + 0.571277 prot_P08499 → L-Homoserine + NADP+  (cytosol)
   Genes: Cgl1183

9. homoserine dehydrogenase (NADPH) (HSDy), EC 1.1.1.3
   L-Homoserine + NADP+ + 0.537477 prot_P08499 → L-Aspartate 4-semialdehyde + H+ + NADPH  (cytosol)
   Genes: Cgl1183

10. homoserine kinase (HSK), EC 2.7.1.39
   ATP + L-Homoserine + 0.316163 prot_P08499 + 0.222086 prot_P07128 → ADP + H+ + O-Phospho-L-homoserine  (cytosol)
   Genes: Cgl1183 and Cgl1184

11. threonine synthase (THRS), EC 4.2.3.1
   H2O + O-Phospho-L-homoserine + 0.00360369 prot_P23669 → Phosphate + L-Threonine  (cytosol)
   Genes: Cgl2220

12. aspartokinase (reversible) (ASPK_REV), EC 2.7.2.4
   4-Phospho-L-aspartate + ADP + 0.0507426 prot_P26512 → L-Aspartate + ATP  (cytosol)
   Genes: Cgl0251

13. aspartokinase (ASPK), EC 2.7.2.4
   L-Aspartate + ATP + 0.0507426 prot_P26512 → 4-Phospho-L-aspartate + ADP  (cytosol)
   Genes: Cgl0251

14. succinyl-diaminopimelate desuccinylase (SDPDS), EC 3.5.1.18
   H2O + N-Succinyl-LL-2,6-diaminoheptanedioate + 0.0974025 prot_Q59284 → LL-2,6-Diaminoheptanedioate + Succinate  (cytosol)
   Genes: Cgl1109

15. succinyldiaminopimelate transaminase (SDPTA), EC 2.6.1.17
   2-Oxoglutarate + N-Succinyl-LL-2,6-diaminoheptanedioate + 0.513009 prot_Q8NS65 → L-Glutamate + N-Succinyl-2-L-amino-6-oxoheptanedioate  (cytosol)
   Genes: Cgl0814

16. succinyldiaminopimelate transaminase (reversible) (SDPTA_REV), EC 2.6.1.17
   L-Glutamate + N-Succinyl-2-L-amino-6-oxoheptanedioate + 0.513009 prot_Q8NS65 → 2-Oxoglutarate + N-Succinyl-LL-2,6-diaminoheptanedioate  (cytosol)
   Genes: Cgl0814